One subsystem of AGORA2 Escherichia coli PA8, a genome-scale metabolic model of Escherichia coli PA8, version 2.01: 14 reactions and 15 genes.

reaction | equation | compartment | EC | gene rule | PMID
5aizc decarboxylase | 5-amino-1-(5-phospho-D-ribosyl)imidazole-4-carboxylate + H+ -> 5-amino-1-(5-phospho-D-ribosyl)imidazole + CO2 | cytosol | 4.1.1.21 | (ECPA8_RS19520 and ECPA8_RS19525) or ECPA8_RS19525 or ECPA8_RS19520 | -
Adenosine Deaminase | Adenosine + H2O + H+ -> Inosine + Ammonium | cytosol | 3.5.4.4 | ECPA8_RS13855 | -
Purine-Nucleoside Phosphorylase (Inosine) | Inosine + phosphate <-> Hypoxanthine + alpha-D-Ribose 1-phosphate | cytosol | 2.4.2.1, 2.4.2.15 | ECPA8_RS22400 | -
Purine-Nucleoside Phosphorylase (Deoxyinosine) | Deoxyinosine + phosphate <-> 2-Deoxy-D-ribose 1-phosphate + Hypoxanthine | cytosol | 2.4.2.1, 2.4.2.4 | ECPA8_RS22400 | -
Purine-Nucleoside Phosphorylase (Deoxyadenosine) | 2-deoxyadenosine + phosphate <-> 2-Deoxy-D-ribose 1-phosphate + Adenine | cytosol | 2.4.2.1 | ECPA8_RS22400 | -
Purine-Nucleoside Phosphorylase (Deoxyguanosine) | Deoxyguanosine + phosphate <-> 2-Deoxy-D-ribose 1-phosphate + Guanine | cytosol | 2.4.2.1, 2.4.2.4 | ECPA8_RS22400 | -
Guanine Deaminase | Guanine + H2O + H+ -> Ammonium + Xanthine | cytosol | 3.5.4.3 | ECPA8_RS06375 | -
Xanthine phosphoribosyltransferase, reversible | Diphosphate + Xanthosine 5-phosphate <-> 5-Phospho-alpha-D-ribose 1-diphosphate + Xanthine | cytosol | 2.4.2.22, 2.4.2.8 | ECPA8_RS21715 or ECPA8_RS21040 | -
Xanthine:NAD+ Oxidoreductase | H2O + NAD+ + Xanthine -> H+ + NADH + Urate | cytosol | 1.17.1.4 | ECPA8_RS20835 or (ECPA8_RS06450 and ECPA8_RS06445 and ECPA8_RS06455) | -
Purine-Nucleoside Phosphorylase (Guanosine) | Guanosine + phosphate <-> Guanine + alpha-D-Ribose 1-phosphate | cytosol | 2.4.2.1, 2.4.2.15 | ECPA8_RS22400 | -
adenosine hydrolase | Adenosine + H2O -> Adenine + D-ribose | cytosol | 3.2.2.8 | ECPA8_RS10090 or ECPA8_RS22175 | -
5-Nucleotidase (IMP) | H2O + IMP -> Inosine + phosphate | cytosol | 3.1.3.5, 3.1.3.99 | ECPA8_RS19750 | -
ureidoglycolate dehydrogenase | NAD+ + (-)-Ureidoglycolate -> H+ + NADH + Oxalureate | cytosol | 1.1.1.154 | ECPA8_RS19550 | -
(S)-urdglyc[c]:nad[c]P+ oxidoreductase | NADP+ + (-)-Ureidoglycolate <-> H+ + NADPH + Oxalureate | cytosol | 1.1.1.154 | ECPA8_RS19550 | -

Genes: ECPA8_RS19520, ECPA8_RS19525, ECPA8_RS13855, ECPA8_RS10090, ECPA8_RS22175, ECPA8_RS06375, ECPA8_RS19750, ECPA8_RS22400, ECPA8_RS19550, ECPA8_RS21715, ECPA8_RS21040, ECPA8_RS20835, ECPA8_RS06450, ECPA8_RS06445, ECPA8_RS06455

Subsystem: Purine catabolism